One subsystem of EMBL GEMs Methylobacterium populi BJ001, a genome-scale metabolic model of Methylobacterium populi BJ001: 3 reactions and 3 genes.
The model file names no subsystems; reactions are grouped by the subsystem or pathway that their identifiers have in BiGG, VMH, KEGG or MetaCyc, so a group may be only a fragment of its pathway.

reaction | equation | compartment | EC | gene rule | PMID
Adenylate kinase (Inorganic triphosphate) | AMP + Inorganic triphosphate <-> ADP + Diphosphate | cytosol | 2.7.4.3 | MPOP_RS10710 [WP_012454041_1] | -
CTP synthase  NH3 | ATP + Ammonium + UTP -> ADP + CTP + 2 H+ + Phosphate | cytosol | 6.3.4.2 | MPOP_RS25715 [WP_012456892_1] | -
5-Methylcytosine aminohydrolase | H+ + H2O + 5-Methylcytosine <-> Ammonium + Thymine | cytosol | 3.5.4.1 | MPOP_RS21375 [WP_012456039_1] | -

Subsystem: Nucleotide Metabolism